L-threonine biosynthesis in Acutalibacter muris
Subsystem of KB18 (AGStecher/OMM12-Resource), a genome-scale metabolic model of Acutalibacter muris. It holds 3 reactions and 2 genes.

- ATP + L-Homoserine → H+ + ADP + O-Phospho-L-homoserine in the cytosol. ATP:L-homoserine O-phosphotransferase (EC 2.7.1.39), encoded by QQR29610_1.
- H2O + O-Phospho-L-homoserine ⇌ Phosphate + L-Threonine in the cytosol. O-phospho-L-homoserine phosphate-lyase (adding water;L-threonine-forming) (EC 4.2.3.1), encoded by QQR30068_1.
- H2O + 4-(Phosphonooxy)-threonine ⇌ Phosphate + 4-Hydroxy-L-threonine in the cytosol. O-Phospho-4-hydroxy-L-threonine phospho-lyase (adding water) (EC 4.2.3.1), encoded by QQR30068_1.

Genes: QQR30068_1, QQR29610_1